One subsystem of NbombycisCQ1 (maureencarey/paradigm), a genome-scale metabolic model of an organism or community that the file does not name: 19 reactions and 29 genes.
The model file names no subsystems; reactions are grouped by the subsystem or pathway that their identifiers have in BiGG, VMH, KEGG or MetaCyc, so a group may be only a fragment of its pathway.

reaction | equation | compartment | EC | gene rule | PMID
Alanyl-tRNA synthetase | L-Alanine + ATP + TRNA(Ala) => L-Alanyl-tRNA(Ala) + AMP + Diphosphate | cytosol | 6.1.1.7 | NBO_58g0028-t26_1-p1 | -
Arginyl-tRNA synthetase | L-Arginine + ATP + TRNA(Arg) => AMP + L-Arginyl-tRNA(Arg) + Diphosphate | cytosol | 6.1.1.19 | NBO_80g0035-t26_1-p1 | -
Lysyl-tRNA synthetase | ATP + L-Lysine + TRNA(Lys) => AMP + L-Lysine-tRNA (Lys) + Diphosphate | cytosol | 6.1.1.6 | NBO_64g0050-t26_1-p1 | -
Valyl-tRNA synthetase | ATP + TRNA(Val) + L-Valine => AMP + Diphosphate + L-Valyl-tRNA(Val) | cytosol | 6.1.1.9 | NBO_1608gi001-t26_1-p1 or NBO_32g0051-t26_1-p1 or NBO_683gi001-t26_1-p1 or NBO_7g0013-t26_1-p1 or NBO_984gi002-t26_1-p1 | -
Phenylalanyl-tRNA synthetase | ATP + L-Phenylalanine + TRNA(Phe) => AMP + L-Phenylalanyl-tRNA(Phe) + Diphosphate | cytosol | 6.1.1.20 | (NBO_1163g0002-t26_1-p1 and NBO_63g0014-t26_1-p1) or NBO_63g0014-t26_1-p1 | -
Seryl-tRNA synthetase (selenocystein) | ATP + L-Serine + TRNA(SeCys) => AMP + Diphosphate + L-Seryl-tRNA(Sec) | cytosol | 6.1.1.11 | NBO_836g0001-t26_1-p1 | -
Cysteinyl-tRNA synthetase | ATP + L-Cysteine + TRNA(Cys) => AMP + L-Cysteinyl-tRNA(Cys) + Diphosphate | cytosol | 6.1.1.15, 6.1.1.16 | NBO_444g0008-t26_1-p1 | -
Leucyl-tRNA synthetase | ATP + L-Leucine + TRNA(Leu) => AMP + L-Leucyl-tRNA(Leu) + Diphosphate | cytosol | 6.1.1.4 | NBO_7g0013-t26_1-p1 | -
Methionyl-tRNA synthetase | ATP + L-Methionine + TRNA(Met) => AMP + L-Methionyl-tRNA (Met) + Diphosphate | cytosol | 6.1.1.10 | NBO_15g0023-t26_1-p1 or NBO_6g0099-t26_1-p1 | -
Threonyl-tRNA synthetase | ATP + L-Threonine + TRNA(Thr) => AMP + Diphosphate + L-Threonyl-tRNA(Thr) | cytosol | 6.1.1.3 | NBO_58gi003-t26_1-p1 or NBO_73g0014-t26_1-p1 | -
Tryptophanyl-tRNA synthetase | ATP + TRNA(Trp) + L-Tryptophan => AMP + Diphosphate + L-Tryptophanyl-tRNA(Trp) | cytosol | 6.1.1.2 | NBO_696g0002-t26_1-p1 | -
Asparaginyl-tRNA synthetase | L-Asparagine + ATP + TRNA Asn C10H17O10PR2 => AMP + L-Asparaginyl-tRNA(Asn) + Diphosphate | cytosol | 6.1.1.22 | NBO_220g0002-t26_1-p1 or NBO_220g0003-t26_1-p1 | -
Glutaminyl-tRNA synthetase | ATP + L-Glutamine + TRNA(Gln) => AMP + L-Glutaminyl-tRNA(Gln) + Diphosphate | cytosol | 6.1.1.18 | NBO_569g0003-t26_1-p1 or NBO_78g0009-t26_1-p1 or NBO_80g0030-t26_1-p1 | -
Glycyl-tRNA synthetase | ATP + Glycine + TRNA(Gly) => AMP + Glycyl-tRNA(Gly) + Diphosphate | cytosol | 6.1.1.14 | NBO_1154g0001-t26_1-p1 | -
Histidyl-tRNA synthetase | ATP + L-Histidine + TRNA(His) => AMP + L-Histidyl-tRNA(His) + Diphosphate | cytosol | 6.1.1.21 | NBO_1025gi001-t26_1-p1 or NBO_38g0028-t26_1-p1 | -
Isoleucyl-tRNA synthetase | ATP + L-Isoleucine + TRNA(Ile) => AMP + L-Isoleucyl-tRNA(Ile) + Diphosphate | cytosol | 6.1.1.5 | NBO_547g0002-t26_1-p1 or NBO_71g0001-t26_1-p1 | -
Prolyl-tRNA synthetase | ATP + L-Proline + TRNA(Pro) => AMP + Diphosphate + L-Prolyl-tRNA(Pro) | cytosol | 6.1.1.15 | NBO_58gi003-t26_1-p1 | -
Seryl-tRNA synthetase | ATP + L-Serine + TRNA(Ser) => AMP + Diphosphate + L-Seryl-tRNA(Ser) | cytosol | 6.1.1.11 | NBO_836g0001-t26_1-p1 | -
Tyrosyl-tRNA synthetase | ATP + TRNA(Tyr) + L-Tyrosine => AMP + Diphosphate + L-Tyrosyl-tRNA(Tyr) | cytosol | 6.1.1.1 | NBO_32g0023-t26_1-p1 or NBO_371g0002-t26_1-p1 | -

Subsystem: tRNA charging